Glycerolipid metabolism in Psychrobacter sp.
Subsystem of Psychrobacter_sp__A1_bc48__testmultiplegenomes_RAST_fbamodel_SEED_model (TheMEMOLab/SalmonMicrobialGenomeAtlas_SMGA), a genome-scale metabolic model of Psychrobacter sp.. It holds 3 reactions and 8 genes.
The model file names no subsystems; reactions are grouped by the subsystem or pathway that their identifiers have in BiGG, VMH, KEGG or MetaCyc, so a group may be only a fragment of its pathway.

1. ATP:glycerol 3-phosphotransferase, EC 2.7.1.30
   ATP + Glycerol → ADP + H+ + Glycerol-3-phosphate  (cytosol_0)
   Genes: Psychrobacter_sp._A1_bc48__testmultiplegenomes.RAST.CDS.216 or Psychrobacter_sp._A1_bc48__testmultiplegenomes.RAST.CDS.2162

2. Glycerol:NAD+ oxidoreductase, EC 1.1.1.-, 1.1.1.1, 1.1.1.21
   NAD + Glycerol ⇌ NADH + H+ + D-Glyceraldehyde  (cytosol_0)
   Genes: Psychrobacter_sp._A1_bc48__testmultiplegenomes.RAST.CDS.1156 or Psychrobacter_sp._A1_bc48__testmultiplegenomes.RAST.CDS.2548 or Psychrobacter_sp._A1_bc48__testmultiplegenomes.RAST.CDS.1665

3. D-Glyceraldehyde:NAD+ oxidoreductase, EC 1.2.1.3
   H2O + NAD + D-Glyceraldehyde → NADH + 2 H+ + Glycerate  (cytosol_0)
   Genes: Psychrobacter_sp._A1_bc48__testmultiplegenomes.RAST.CDS.1522 or Psychrobacter_sp._A1_bc48__testmultiplegenomes.RAST.CDS.2547 or Psychrobacter_sp._A1_bc48__testmultiplegenomes.RAST.CDS.2112

Genes: Psychrobacter_sp._A1_bc48__testmultiplegenomes.RAST.CDS.216, Psychrobacter_sp._A1_bc48__testmultiplegenomes.RAST.CDS.2162, Psychrobacter_sp._A1_bc48__testmultiplegenomes.RAST.CDS.1156, Psychrobacter_sp._A1_bc48__testmultiplegenomes.RAST.CDS.2548, Psychrobacter_sp._A1_bc48__testmultiplegenomes.RAST.CDS.1665, Psychrobacter_sp._A1_bc48__testmultiplegenomes.RAST.CDS.1522, Psychrobacter_sp._A1_bc48__testmultiplegenomes.RAST.CDS.2547, Psychrobacter_sp._A1_bc48__testmultiplegenomes.RAST.CDS.2112